L-valine degradation I in [Clostridium] innocuum
Subsystem of Clostridium_innocuum_HFG2 (aitorres2/Analysis-of-Metabolic-Interactions-in-a-Synthetic-Consortium-Including-Butyrogenic-Gut-Microbes), a genome-scale metabolic model of [Clostridium] innocuum. It holds 32 reactions and 6 genes.

1. L-Leucine:2-oxoglutarate aminotransferase, EC 2.6.1.42
   2-Oxoglutarate + L-Leucine <=> L-Glutamate + 4MOP  (cytosol)
   Genes: contig_4_52524_51496

2. L-Valine:2-oxoglutarate aminotransferase, EC 2.6.1.42
   2-Oxoglutarate + L-Valine <=> L-Glutamate + 3-Methyl-2-oxobutanoate  (cytosol)
   Genes: contig_4_52524_51496

3. L-Isoleucine:2-oxoglutarate aminotransferase, EC 2.6.1.42
   2-Oxoglutarate + L-Isoleucine <=> L-Glutamate + 3MOP  (cytosol)
   Genes: contig_4_52524_51496

4. 3-Hydroxypropionyl-CoA hydro-lyase, EC 4.2.1.116
   3-Hydroxypropanoyl-CoA <=> H2O + Acrylyl-CoA  (cytosol)
   Genes: contig_5_34738_33959

5. rxn02260, EC 3.1.2.4
   H2O + 3-Hydroxypropanoyl-CoA => 2 H+ + CoA + Hydracrylic acid  (cytosol)
   Genes: contig_5_34735_33959

6. rxn02261, EC 3.1.2.4
   H2O + 3-Hydroxypropanoyl-CoA => 2 H+ + CoA + Hydracrylic acid  (cytosol)
   Genes: contig_5_34735_33959

7. 3-Hydroxyisopentyl-CoA hydro-lyase, EC 4.2.1.17
   3-Hydroxyisovaleryl-CoA <=> H2O + H+ + Dimethylacryloyl-CoA  (cytosol)
   Genes: contig_5_34738_33959

8. (S)-3-Hydroxydodecanoyl-CoA hydro-lyase, EC 4.2.1.17
   (S)-3-Hydroxydodecanoyl-CoA <=> H2O + (2E)-Dodecenoyl-CoA  (cytosol)
   Genes: contig_5_34738_33959

9. (2S,3S)-3-Hydroxy-2-methylbutanoyl-CoA hydro-liase, EC 4.2.1.17
   2-methyl-3-hydroxy-butyryl-CoA <=> H2O + Tiglyl-CoA  (cytosol)
   Genes: contig_5_34738_33959

10. 2-methyl-branched-chain-acyl-CoA:NAD+ 2-oxidoreductase, EC 1.3.8.5, 1.3.1.52
   H+ + NADH + Tiglyl-CoA => NAD + 2-Methylbutyryl-CoA  (cytosol)
   Genes: contig_11_42352_43485 or contig_5_38749_37613

11. Enoyl-CoA-hydratase-1, EC 4.2.1.17
   H2O + H+ + Tiglyl-CoA <=> 3-Hydroxy-2-methyl-butyryl-CoA  (cytosol)
   Genes: contig_5_34738_33959

12. (S)-3-Hydroxyisobutyryl-CoA hydro-lyase, EC 4.2.1.17
   H2O + Methacrylyl-CoA <=> (S)-3-Hydroxyisobutyryl-CoA  (cytosol)
   Genes: contig_5_34738_33959

13. (S)-3-Hydroxyisobutyryl-CoA hydrolase, EC 3.1.2.4
   H2O + (S)-3-Hydroxyisobutyryl-CoA => H+ + CoA + 3-Hydroxyisobutyrate  (cytosol)
   Genes: contig_5_34735_33959

14. (S)-3-Hydroxyhexadecanoyl-CoA hydro-lyase, EC 4.2.1.17
   (S)-3-Hydroxyhexadecanoyl-CoA <=> H2O + (2E)-Hexadecenoyl-CoA  (cytosol)
   Genes: contig_5_34738_33959

15. (S)-3-Hydroxytetradecanoyl-CoA hydro-lyase, EC 4.2.1.17
   (S)-3-Hydroxytetradecanoyl-CoA <=> H2O + (2E)-Tetradecenoyl-CoA  (cytosol)
   Genes: contig_5_34738_33959

16. (S)-Hydroxydecanoyl-CoA hydro-lyase, EC 4.2.1.17
   (S)-Hydroxydecanoyl-CoA <=> H2O + (2E)-Decenoyl-CoA  (cytosol)
   Genes: contig_5_34738_33959

17. (S)-Hydroxyoctanoyl-CoA hydro-lyase, EC 4.2.1.17
   (S)-Hydroxyoctanoyl-CoA <=> H2O + (2E)-Octenoyl-CoA  (cytosol)
   Genes: contig_5_34738_33959

18. (S)-Hydroxyhexanoyl-CoA hydro-lyase, EC 4.2.1.17
   (S)-Hydroxyhexanoyl-CoA <=> H2O + (2E)-Hexenoyl-CoA  (cytosol)
   Genes: contig_5_34738_33959

19. cis-2-Methyl-5-isopropylhexa-2,5-dienoyl-CoA hydro-lyase, EC 4.2.1.17
   H2O + cis-2-Methyl-5-isopropylhexa-2,5-dienoyl-CoA <=> 3-Hydroxy-2,6-dimethyl-5-methylene-heptanoyl-CoA  (cytosol)
   Genes: contig_5_34738_33959

20. trans-2-Methyl-5-isopropylhexa-2,5-dienoyl-CoA hydro-lyase, EC 4.2.1.17
   H2O + trans-2-Methyl-5-isopropylhexa-2,5-dienoyl-CoA <=> 3-Hydroxy-2,6-dimethyl-5-methylene-heptanoyl-CoA  (cytosol)
   Genes: contig_5_34738_33959

21. (3S)-3-hydroxyacyl-CoA hydro-lyase, EC 4.2.1.17
   H2O + 5-Carboxy-2-pentenoyl-CoA <=> H+ + (3S)-3-Hydroxyadipyl-CoA  (cytosol)
   Genes: contig_5_34738_33959

22. (3S)-3-Hydroxyacyl-CoA hydro-lyase, EC 4.2.1.17
   (S)-3-Hydroxyacyl-CoA <=> H2O + trans-2-Enoyl-CoA  (cytosol)
   Genes: contig_5_34738_33959

23. (3R)-3-Hydroxyacyl-CoA hydro-lyase, EC 4.2.1.17
   (R)-3-Hydroxyacyl-CoA <=> H2O + cis-2,3-Dehydroacyl-CoA  (cytosol)
   Genes: contig_5_34738_33959

24. rxn07679, EC 4.2.1.17
   3-Hydroxy-OPC8-CoA <=> H2O + trans-2-Enoyl-OPC8-CoA  (cytosol)
   Genes: contig_5_34738_33959

25. rxn07683, EC 4.2.1.17
   3-Hydroxy-OPC6-CoA <=> H2O + trans-2-Enoyl-OPC6-CoA  (cytosol)
   Genes: contig_5_34738_33959

26. rxn07687, EC 4.2.1.17
   3-Hydroxy-OPC4-CoA <=> H2O + trans-2-Enoyl-OPC4-CoA  (cytosol)
   Genes: contig_5_34738_33959

27. 3-hydroxy-5-methylhex-4-enoyl-CoA hydro-lyase, EC 4.2.1.17
   H2O + (2E)-5-Methylhexa-2,4-dienoyl-CoA <=> 3-Hydroxy-5-methylhex-4-enoyl-CoA  (cytosol)
   Genes: contig_5_34738_33959

28. 3-hydroxyacyl-CoA dehydratase (3-hydroxyoctadecanoyl-CoA), EC 4.2.1.17
   (S)-3-Hydroxyoctadecanoyl-CoA <=> H2O + (2E)-Octadecenoyl-CoA  (cytosol)
   Genes: contig_5_34738_33959

29. Enoyl-CoA hydratase, EC 4.2.1.17
   H2O + H+ + Methacrylyl-CoA <=> 3-Hydroxyisobutyryl-CoA  (cytosol)
   Genes: contig_5_34738_33959

30. 3-Hydroxy-2-methylpropanoyl-CoA hydrolase, EC 3.1.2.4
   H2O + 3-Hydroxyisobutyryl-CoA => 2 H+ + CoA + 3-Hydroxyisobutyrate  (cytosol)
   Genes: contig_5_34735_33959

31. 3-Hydroxy-2-methylpropanoyl-CoA hydrolase, EC 3.1.2.4
   H2O + 3-Hydroxyisobutyryl-CoA => 2 H+ + CoA + (2R)-3-hydroxy-2-methylpropanoate  (cytosol)
   Genes: contig_5_34735_33959

32. 3-Hydroxy-2-methylpropanoate:NAD+ oxidoreductase, EC 1.1.1.35
   NAD + (2R)-3-hydroxy-2-methylpropanoate <=> H+ + NADH + (2S)-2-methyl-3-oxopropanoate  (cytosol)
   Genes: contig_5_35675_34839